One subsystem of Path2Models BMID000000142800, a genome-scale metabolic model of Dehalobacter sp. CF: 18 reactions and 18 genes.
The model assigns no subsystems; reactions are grouped by the KEGG pathway of their KEGG reaction, so a group may be only a fragment of its pathway. Arrows are two-way because the pipeline did not curate directions.

- H(+) + 2 pyruvate <-> CO(2) + 2-acetyllactate in the intracellular. pyruvate:pyruvate acetaldehydetransferase (decarboxylating) (EC 2.2.1.6, 4.1.3.18), encoded by DCF50_p1566 or DCF50_p904 or DCF50_p905 or DCF50_p962 or DCF50_p963.
- H(+) + 2-acetyllactate + NADPH <-> NADP(+) + 2,3-dihydroxy-3-methylbutanoate in the intracellular. 2,3-Dihydroxy-3-methylbutanoate:NADP+ oxidoreductase (isomerizing) (EC 1.1.1.86), encoded by DCF50_p961.
- 2,3-dihydroxy-3-methylbutanoate <-> H2O + 3-methyl-2-oxobutanoate in the intracellular. 2,3-Dihydroxy-3-methylbutanoate hydro-lyase (EC 4.2.1.9), encoded by DCF50_p964.
- 3-methyl-2-oxobutanoate + L-glutamate <-> L-valine zwitterion + 2-oxoglutarate in the intracellular. L-Valine:2-oxoglutarate aminotransferase (EC 2.6.1.42, 2.6.1.6), encoded by DCF50_p965.
- (6R)-5,10-methylenetetrahydrofolate + H2O + 3-methyl-2-oxobutanoate <-> (6S)-5,6,7,8-tetrahydrofolate + 2-dehydropantoate in the intracellular. 5,10-Methylenetetrahydrofolate:3-methyl-2-oxobutanoate hydroxymethyltransferase (EC 2.1.2.11), encoded by DCF50_p2845 or DCF50_p869.
- H(+) + L-aspartate(1-) <-> CO(2) + beta-alanine zwitterion in the intracellular. L-aspartate 1-carboxy-lyase (beta-alanine-forming) (EC 4.1.1.11, 4.1.1.15), encoded by DCF50_p348.
- H(+) + diphosphate(3-) + AMP + (R)-pantothenate <-> beta-alanine zwitterion + ATP + (R)-pantoate in the intracellular. (R)-Pantoate:beta-alanine ligase (AMP-forming) (EC 6.3.2.1), encoded by DCF50_p347.
- H2O + (R)-pantothenate <-> beta-alanine zwitterion + (R)-pantoate in the intracellular. Pantothenate amidohydrolase (EC 3.5.1.22), encoded by DCF50_p347.
- H(+) + N-[(R)-4-phosphonatopantothenoyl]-L-cysteinate <-> CO(2) + D-pantetheine 4'-phosphate in the intracellular. N-[(R)-4'-Phosphopantothenoyl]-L-cysteine carboxy-lyase (EC 4.1.1.36), encoded by DCF50_p1448.
- H(+) + D-pantetheine 4'-phosphate + ADP <-> pantetheine + ATP in the intracellular. ATP:pantothenate 4'-phosphotransferase (EC 2.7.1.33, 2.7.1.34), encoded by DCF50_p352.
- H(+) + ATP + D-pantetheine 4'-phosphate <-> diphosphate(3-) + 3'-dephospho-CoA(2-) in the intracellular. ATP:pantetheine-4'-phosphate adenylyltransferase (EC 2.7.7.3), encoded by DCF50_p987.
- H(+) + CoA + ADP <-> ATP + 3'-dephospho-CoA(2-) in the intracellular. ATP:dephospho-CoA 3'-phosphotransferase (EC 2.7.1.24), encoded by DCF50_p970.
- H2O + 3'-dephospho-CoA(2-) <-> 2 H(+) + AMP + D-pantetheine 4'-phosphate in the intracellular. Dephospho-CoA nucleotidohydrolase (EC 3.6.1.9), encoded by DCF50_p987.
- H(+) + diphosphate(3-) + AMP + N-[(R)-4-phosphonatopantothenoyl]-L-cysteinate <-> ATP + (R)-4'-phosphopantothenate + L-cysteine zwitterion in the intracellular. (R)-4'-Phosphopantothenate:L-cysteine ligase (EC 6.3.2.5), encoded by DCF50_p1448.
- (R)-4'-phosphopantothenate + L-cysteine zwitterion + CTP(3-) <-> H(+) + diphosphate(3-) + CMP + N-[(R)-4-phosphonatopantothenoyl]-L-cysteinate in the intracellular. (R)-4'-Phosphopantothenate:L-cysteine ligase (EC 6.3.2.5), encoded by DCF50_p1448.
- H(+) + N-[(R)-4-phosphonatopantothenoyl]-L-cysteinate + ADP <-> ATP + N-[(R)-pantothenoyl]-L-cysteinate in the intracellular. ATP:pantothenate 4'-phosphotransferase (EC 2.7.1.33), encoded by DCF50_p352.
- H(+) + (R)-4'-phosphopantothenate + ADP <-> ATP + (R)-pantothenate in the intracellular. ATP:pantothenate 4'-phosphotransferase (EC 2.7.1.33), encoded by DCF50_p352.
- CoA + apo-[acyl-carrier protein] <-> adenosine 3',5'-bisphosphate + holo-[acyl-carrier protein] in the intracellular. CoA:apo-[acyl-carrier-protein] pantetheinephosphotransferase (EC 2.7.8.-, 2.7.8.7), encoded by DCF50_p1660 or DCF50_p2773.

Subsystem: Pantothenate and CoA biosynthesis